One subsystem of Path2Models BMID000000142819, a genome-scale metabolic model of Ornithobacterium rhinotracheale (strain ATCC 51463 / DSM 15997 / CCUG 23171 / LMG 9086): 2 reactions and 3 genes.
The model assigns no subsystems; reactions are grouped by the KEGG pathway of their KEGG reaction, so a group may be only a fragment of its pathway. Arrows are two-way because the pipeline did not curate directions.

1. Palmitate:CoA ligase (AMP-forming), EC 6.2.1.12, 6.2.1.3
   diphosphate(3-) + AMP + palmitoyl-CoA <-> palmitate + CoA + ATP  (intracellular)
   Genes: ORNRH_RS00525 [Ornrh_0106] or ORNRH_RS08385 [Ornrh_1745]
   KEGG R01280

2. (S)-3-Hydroxybutanoyl-CoA hydro-lyase, EC 4.2.1.-, 4.2.1.116, 4.2.1.17, 4.2.1.55
   H2O + crotonoyl-CoA(4-) <-> (S)-3-hydroxybutanoyl-CoA(4-)  (intracellular)
   Genes: ORNRH_RS03125 [Ornrh_0644]
   KEGG R03026

Subsystem: Fatty acid degradation